One subsystem of AGORA2 Cutibacterium acnes HL020PA1, a genome-scale metabolic model of Cutibacterium acnes HL020PA1, version 2.01: 15 reactions and 21 genes.

- cellobiose + H2O -> 2 D-glucose in the cytosol. 1,4-beta-D-Glucan glucohydrolase (EC 3.2.1.21), encoded by WP_002534955.1 or HMPREF9563_RS03280.
- Maltose + phosphate <-> beta D-Glucose 1-phosphate + D-glucose in the cytosol. Maltose phosphorylase (EC 2.4.1.8), encoded by HMPREF9563_RS03670 and HMPREF9563_RS03670.
- phosphate + Trehalose <-> beta D-Glucose 1-phosphate + D-glucose in the cytosol. alpha,alpha-Trehalose:orthophosphate beta-D-glucosyltransferase (EC 2.4.1.64), encoded by HMPREF9563_RS03670 and HMPREF9563_RS03670.
- 2 Sucrose <-> 1F-beta-D-Fructosylsucrose + D-glucose in the cytosol. Sucrose:sucrose 1F-beta-D-fructosyltransferase, encoded by HMPREF9563_RS06415 or WP_002516151.1.
- Glycogen + phosphate -> D-Glucose 1-phosphate in the cytosol. glycogen phosphorylase, encoded by HMPREF9563_RS08865 or WP_002515833.1.
- 3-Phospho-D-glyceroyl phosphate + D-Glucose 1-phosphate <-> 3-Phospho-D-glycerate + Alpha-D-Glucose 1,6-bisphosphate in the cytosol. 3 phospho D glyceroyl phosphate alpha D glucose 1 phosphate 6 phosphotransferase, encoded by WP_002519750.1 or WP_011183599.1 or HMPREF9563_RS08925.
- D-Glucose 6-phosphate + UDPglucose -> H+ + alpha,alpha-Trehalose 6-phosphate + UDP in the cytosol. alpha,alpha-trehalose-phosphate synthase (UDP-forming) (EC 2.4.1.15), encoded by HMPREF9563_RS02935.
- H2O + alpha,alpha-Trehalose 6-phosphate -> phosphate + Trehalose in the cytosol. trehalose-phosphatase (EC 3.1.3.12), encoded by HMPREF9563_RS02940.
- Trehalose <-> Maltose in the cytosol. maltose trehalose isomerase (EC 5.4.99.16), encoded by (WP_002515000.1 or HMPREF9563_RS03695) or (WP_002515157.1 or HMPREF9563_RS01280).
- Maltose + maltotriose -> D-glucose + Maltotetraose in the cytosol. Amylomaltase (maltotriose) (EC 2.4.1.25), encoded by HMPREF9563_RS06425.
- Maltose + Maltotetraose -> D-glucose + maltopentaose in the cytosol. Amylomaltase (maltotetraose) (EC 2.4.1.25), encoded by HMPREF9563_RS06425.
- Maltose + maltopentaose -> D-glucose + Maltohexaose in the cytosol. Amylomaltase (maltopentaose) (EC 2.4.1.25), encoded by HMPREF9563_RS06425.
- Maltose + Maltohexaose -> D-glucose + maltoheptaose in the cytosol. Amylomaltase (maltohexaose) (EC 2.4.1.25), encoded by HMPREF9563_RS06425.
- H2O + Maltose -> 2 D-glucose in the cytosol. Alpha-Glucosidase (EC 3.2.1.20), encoded by WP_002517035.1 or HMPREF9563_RS00260.
- H2O + Trehalose -> 2 D-glucose in the cytosol. Alpha, Alpha-Trehalase (EC 3.2.1.28), encoded by WP_002534873.1 or HMPREF9563_RS08385.

Genes: HMPREF9563_RS06425, WP_002534955.1, HMPREF9563_RS03280, WP_002519750.1, WP_011183599.1, HMPREF9563_RS08925, HMPREF9563_RS08865, WP_002515833.1, WP_002517035.1, HMPREF9563_RS00260, HMPREF9563_RS03670, WP_002515000.1, HMPREF9563_RS03695, WP_002515157.1, HMPREF9563_RS01280, HMPREF9563_RS06415, WP_002516151.1, HMPREF9563_RS02940, HMPREF9563_RS02935, WP_002534873.1, HMPREF9563_RS08385

Subsystem: Starch and sucrose metabolism